Pathway: RNA polymerase - Escherichia coli BL21-Gold(DE3)pLysS AG
KEGG pathway ebd03020
Organism: Escherichia coli BL21-Gold(DE3)pLysS AG (Prokaryotes > Bacteria > Enterobacteria > Escherichia)
Genes are placed on KEGG's reference pathway by orthology. The organism may not use every step.
Class: Genetic Information Processing > Transcription

Genes
  ECBD_4046: DNA-directed RNA polymerase, beta subunit [K03043; EC 2.7.7.6]
  ECBD_4045: DNA-directed RNA polymerase, beta' subunit [K03046; EC 2.7.7.6]
  ECBD_0456: DNA-directed RNA polymerase, alpha subunit [K03040; EC 2.7.7.6]
  ECBD_0076: DNA-directed RNA polymerase, omega subunit [K03060; EC 2.7.7.6]
